# Vitamin B6 metabolism - Wolbachia endosymbiont of Drosophila simulans wHa
KEGG pathway wen00750
Organism: Wolbachia endosymbiont of Drosophila simulans wHa (Prokaryotes > Bacteria > Alphaproteobacteria > Wolbachia)
The steps and any description are KEGG's general ones. This genome's genes are matched to them by orthology.
Class: Metabolism > Metabolism of cofactors and vitamins

## Reactions
3-Amino-2-oxopropyl phosphate => Pyridoxine phosphate. 3-Amino-2-oxopropyl phosphate + 1-Deoxy-D-xylulose 5-phosphate <=> Pyridoxine phosphate + Orthophosphate + 2 H2O (R05838, EC 2.6.99.2). Catalysed by pyridoxine 5-phosphate synthase: pdxJ (wHa_00470).
Pyridoxine phosphate => Pyridoxal phosphate. Pyridoxine phosphate + Oxygen <=> Hydrogen peroxide + Pyridoxal phosphate (R00278, EC 1.4.3.5). Catalysed by pyridoxamine 5'-phosphate oxidase: pdxH (wHa_09680).
Pyridoxine <=> Pyridoxal. Pyridoxine + Oxygen <=> Pyridoxal + Hydrogen peroxide (R01711, EC 1.4.3.5). Catalysed by pyridoxamine 5'-phosphate oxidase: pdxH.
Pyridoxamine phosphate => Pyridoxal phosphate. Pyridoxamine phosphate + H2O + Oxygen <=> Pyridoxal phosphate + Ammonia + Hydrogen peroxide (R00277, EC 1.4.3.5). Catalysed by pyridoxamine 5'-phosphate oxidase: pdxH.
Pyridoxamine <=> Pyridoxal. Pyridoxamine + H2O + Oxygen <=> Pyridoxal + Ammonia + Hydrogen peroxide (R01710, EC 1.4.3.5). Catalysed by pyridoxamine 5'-phosphate oxidase: pdxH.
